AGORA2 Staphylococcus aureus M1521: Valine, leucine, and isoleucine metabolism
Organism: Staphylococcus aureus M1521
33 reactions and 26 genes.

1. (S)-2-methylbutanoyl-CoA:enzyme N6-(dihydrolipoyl)lysine S-(2-methylbutanoyl)transferase (2MEBCOADH), EC 2.3.1.168
   2-methylbutanoyl-CoA(4-) + dihydrolipoamide <=> S-(2-Methylbutanoyl)-dihydrolipoamide + Coenzyme A  (cytosol)
   Genes: UEE_RS09450
   MetaNetX MNXR80058

2. 3-methylbutanoyl-CoA:enzyme N6-(dihydrolipoyl)lysine (3MEBCOADH), EC 2.3.1.168
   dihydrolipoamide + Isovaleryl-CoA <=> S-(2-Methylbutanoyl)-dihydrolipoamide + Coenzyme A  (cytosol)
   Genes: UEE_RS09450
   MetaNetX MNXR80105

3. LPAMMBT2, EC 1.2.4.4
   2-Methyl-1-hydroxybutyl-TPP + lipoamide <=> S-(2-Methylbutanoyl)-dihydrolipoamide + Thiamine diphosphate  (cytosol)
   Genes: UEE_RS09455 and UEE_RS09460
   MetaNetX MNXR80309

4. Branched-chain alpha-keto acid dehydrogenase, E1 component, beta subunit (EC 1.2.4.4) (3MOBDC2)
   3-methyl-2-oxobutanoate + proton + Thiamine diphosphate => 2-Methyl-1-hydroxypropyl-TPP + Carbon dioxide  (cytosol)
   Genes: UEE_RS09460 and UEE_RS09455
   MetaNetX MNXR75110

5. LPAMMPT, EC 1.2.4.4
   2-Methyl-1-hydroxypropyl-TPP + lipoamide <=> S-(2-Methylpropanoyl)-dihydrolipoamide + Thiamine diphosphate  (cytosol)
   Genes: UEE_RS09460 and UEE_RS09455
   MetaNetX MNXR80306

6. 2-methylpropanoyl-coa[c]:enzyme N6-(dihydrolipoyl)lysine (DHLCOALT), EC 2.3.1.168
   dihydrolipoamide + isobutyryl-CoA(4-) <=> S-(2-Methylpropanoyl)-dihydrolipoamide + Coenzyme A  (cytosol)
   Genes: UEE_RS09450
   MetaNetX MNXR79575

7. 3 methyl 2 oxopentanoate decarboxylase (3MOPDC2), EC 1.2.4.4
   3-methyl-2-oxopentanoate + proton + Thiamine diphosphate => 2-Methyl-1-hydroxybutyl-TPP + Carbon dioxide  (cytosol)
   Genes: UEE_RS09455 and UEE_RS09460
   MetaNetX MNXR80308

8. 4-methyl-2-oxopentanoate decarboxylase (4MOPDC2), EC 1.2.4.4
   4-methyl-2-oxopentanoate + proton + Thiamine diphosphate => 3-Methyl-1-hydroxybutyl-TPP + Carbon dioxide  (cytosol)
   Genes: UEE_RS09460 and UEE_RS09455
   MetaNetX MNXR75112

9. LPAMMBT, EC 1.2.4.4
   3-Methyl-1-hydroxybutyl-TPP + lipoamide <=> S-(3-Methylbutanoyl)-dihydrolipoamide + Thiamine diphosphate  (cytosol)
   Genes: UEE_RS09455 and UEE_RS09460
   MetaNetX MNXR80307

10. (S)-2-Aceto-2-hydroxybutanoate pyruvate-lyase (carboxylating) (ACHBPL), EC 2.2.1.6
   2-Oxobutanoate + Hydroxy ethyl Thiamin diphosphate <=> (S)-2-Aceto-2-hydroxybutanoate + Thiamine diphosphate  (cytosol)
   Genes: 1158499.3.1627_6.peg or 1158499.3.1628_7.peg
   MetaNetX MNXR79679

11. (S)-2-Aceto-2-hydroxybutanoate isomerase (2AHBUTI), EC 1.1.1.86, 5.4.99.3
   (S)-2-Aceto-2-hydroxybutanoate <=> (R)-3-Hydroxy-3-methyl-2-oxopentanoate  (cytosol)
   Genes: UEE_RS12250
   MetaNetX MNXR76597

12. (R)-2,3-Dihydroxy-3-methylpentanoate:NADP+ oxidoreductase (23DHMPO), EC 1.1.1.86
   (R)-2,3-Dihydroxy-3-methylpentanoate + Nicotinamide adenine dinucleotide phosphate <=> (R)-3-Hydroxy-3-methyl-2-oxopentanoate + proton + Nicotinamide adenine dinucleotide phosphate - reduced  (cytosol)
   Genes: UEE_RS12250
   MetaNetX MNXR83171

13. ketol-acid reductoisomerase (2-Acetolactate) (KARA2), EC 1.1.1.86
   (S)-2-Aceto-2-hydroxybutanoate + proton + Nicotinamide adenine dinucleotide phosphate - reduced <=> (R)-2,3-Dihydroxy-3-methylpentanoate + Nicotinamide adenine dinucleotide phosphate  (cytosol)
   Genes: 1158499.3.1629.peg

14. Dihydroxy-acid dehydratase (2,3-dihydroxy-3-methylpentanoate) (DHAD2), EC 4.2.1.9
   (R)-2,3-Dihydroxy-3-methylpentanoate => 3-methyl-2-oxopentanoate + Water  (cytosol)
   Genes: 1158499.3.1626.peg
   MetaNetX MNXR79704

15. Isoleucine Transaminase (ILETA), EC 2.6.1.42
   2-Oxoglutarate + L-isoleucine <=> 3-methyl-2-oxopentanoate + L-glutamate  (cytosol)
   Genes: 1158499.3.73_18.peg
   Rhea 24804; KEGG R02199; MetaNetX MNXR96228

16. Leucine Transaminase (LEUTA), EC 2.6.1.42, 2.6.1.6, 2.6.1.67
   2-Oxoglutarate + L-leucine <=> 4-methyl-2-oxopentanoate + L-glutamate  (cytosol)
   Genes: 1158499.3.73_18.peg
   Rhea 18324; KEGG R01090; MetaNetX MNXR96229

17. Valine Transaminase (VALTA), EC 2.6.1.42, 2.6.1.6
   2-Oxoglutarate + L-valine <=> 3-methyl-2-oxobutanoate + L-glutamate  (cytosol)
   Genes: 1158499.3.73_18.peg
   KEGG R01214; MetaNetX MNXR96230

18. 3-methyl-2-oxobutanoate synthase (3MOBS), EC 2.3.3.13, 4.1.3.12
   3-Carboxy-3-hydroxy-4-methylpentanoate + Coenzyme A + proton <=> 3-methyl-2-oxobutanoate + Acetyl-CoA + Water  (cytosol)
   Genes: 1158499.3.1630.peg
   MetaNetX MNXR3135

19. pyruvatethiamin diphosphate acetaldehydetransferase (ACLS_a), EC 2.2.1.6
   proton + Pyruvate + Thiamine diphosphate => Carbon dioxide + Hydroxy ethyl Thiamin diphosphate  (cytosol)
   Genes: UEE_RS16340 or (UEE_RS12245 and UEE_RS12240) or UEE_RS13035 or (UEE_RS07000 and UEE_RS07005)
   MetaNetX MNXR73600

20. 2-Acetolactate pyruvate-lyase (carboxylating) (ACLS_b), EC 2.2.1.6
   (S)-2-Acetolactate + Thiamine diphosphate <=> Hydroxy ethyl Thiamin diphosphate + Pyruvate  (cytosol)
   Genes: 1158499.3.1627_6.peg or 1158499.3.1628_7.peg
   MetaNetX MNXR70454

21. Lipoamide synthase (LPAMS), EC 1.2.4.1
   S-Acetyldihydrolipoamide + Thiamine diphosphate => Hydroxy ethyl Thiamin diphosphate + lipoamide  (cytosol)
   Genes: UEE_RS07000 and UEE_RS07005
   MetaNetX MNXR79609

22. (S)-2-methylbutanoyl-CoA:oxygen 2,3-oxidoreductase (ACOAD20), EC 1.3.8.1
   2 2-methylbutanoyl-CoA(4-) + O2 => 2 2-methylcrotonoyl-CoA(4-) + 2 Water  (cytosol)
   Genes: UEE_RS16280 or UEE_RS13400
   MetaNetX MNXR79601

23. dihydroxy-acid dehydratase (2,3-dihydroxy-3-methylbutanoate) (DHAD1), EC 4.2.1.9
   (R)-2,3-Dihydroxy-3-methylbutanoate => 3-methyl-2-oxobutanoate + Water  (cytosol)
   Genes: 1158499.3.1626.peg
   MetaNetX MNXR68691

24. 3 hydroxyisobutyrate dehydrogenase (HIBD), EC 1.1.1.31
   3-hydroxy-2-methylpropanoate + Nicotinamide adenine dinucleotide => 2-methyl-3-oxopropanoate + proton + Nicotinamide adenine dinucleotide - reduced  (cytosol)
   Genes: UEE_RS16555 or UEE_RS13705
   MetaNetX MNXR2960

25. (2R,3S)-3-methylmalate:NAD+ oxidoreductase (IPMD2)
   D-erythro-3-Methylmalate + Nicotinamide adenine dinucleotide => 2-Oxobutanoate + Carbon dioxide + Nicotinamide adenine dinucleotide - reduced  (cytosol)
   Genes: 1158499.3.1631.peg

26. 3-isopropylmalate dehydrogenase (EC 1.1.1.85) (IPMDr)
   3-Carboxy-2-hydroxy-4-methylpentanoate + Nicotinamide adenine dinucleotide <=> 3-Carboxy-4-methyl-2-oxopentanoate + proton + Nicotinamide adenine dinucleotide - reduced  (cytosol)
   Genes: 1158499.3.1631.peg
   MetaNetX MNXR3132

27. 2-Oxo-4-methyl-3-carboxypentanoate decarboxylation (OMCDC), EC 1.1.1.85
   3-Carboxy-4-methyl-2-oxopentanoate + proton => 4-methyl-2-oxopentanoate + Carbon dioxide  (cytosol)
   MetaNetX MNXR3962

28. 3-isopropylmalate dehydratase (IPPMIa), EC 4.2.1.33
   3-Carboxy-2-hydroxy-4-methylpentanoate <=> 2-Isopropylmaleate + Water  (cytosol)
   Genes: 1158499.3.1632_15.peg or 1158499.3.1633_16.peg
   MetaNetX MNXR3134

29. 2-isopropylmalate hydratase (IPPMIb), EC 4.2.1.33
   2-Isopropylmaleate + Water <=> 3-Carboxy-3-hydroxy-4-methylpentanoate  (cytosol)
   Genes: 1158499.3.1632_15.peg or 1158499.3.1633_16.peg
   MetaNetX MNXR3133

30. ketol-acid reductoisomerase (2,3-dihydroxy-3-methylbutanoate) (KARA1), EC 1.1.1.86
   (R)-2,3-Dihydroxy-3-methylbutanoate + Nicotinamide adenine dinucleotide phosphate <=> (S)-2-Acetolactate + proton + Nicotinamide adenine dinucleotide phosphate - reduced  (cytosol)
   Genes: 1158499.3.1629.peg
   MetaNetX MNXR69294

31. (S)-2-Acetolactate isomerase (ALACI), EC 5.4.99.3, 1.1.1.86
   (S)-2-Acetolactate <=> 2-Oxo-3-hydroxyisovalerate  (cytosol)
   Genes: 1158499.3.1629.peg
   MetaNetX MNXR74397

32. ketol-acid reductoisomerase (2,3-dihydroxy-3-methylbutanoate) (KARA3), EC 1.1.1.86
   (R)-2,3-Dihydroxy-3-methylbutanoate + Nicotinamide adenine dinucleotide phosphate <=> 2-Oxo-3-hydroxyisovalerate + proton + Nicotinamide adenine dinucleotide phosphate - reduced  (cytosol)
   Genes: 1158499.3.1629.peg
   MetaNetX MNXR74267

33. 2-Methylacetyl-CoA thiolase (MACCOAT), EC 2.3.1.16
   2-methylacetoacetyl-CoA(4-) + Coenzyme A => Acetyl-CoA + Propanoyl-CoA  (cytosol)
   Genes: UEE_RS04570 or UEE_RS16550 or UEE_RS17150
   MetaNetX MNXR342

Genes: UEE_RS12250, UEE_RS09450, UEE_RS09460, UEE_RS09455, 1158499.3.1630.peg, 1158499.3.1627_6.peg, 1158499.3.1628_7.peg, UEE_RS16340, UEE_RS12245, UEE_RS12240, UEE_RS13035, UEE_RS07000, UEE_RS07005, UEE_RS16280, UEE_RS13400, 1158499.3.1629.peg, 1158499.3.1626.peg, UEE_RS16555, UEE_RS13705, 1158499.3.73_18.peg, 1158499.3.1631.peg, 1158499.3.1632_15.peg, 1158499.3.1633_16.peg, UEE_RS04570, UEE_RS16550, UEE_RS17150